kbase_com (YunliEricHsieh/IMIC): Reactions with no subsystem (part 21 of 55)
Organism: an organism or community that the file does not name
17801 reactions and 8710 genes.

reaction | equation | compartment | EC | gene rule | PMID
MNXR101940_c10 | MNXM3 + MNXM735047 -> MNXM40333 + MNXM286 | cytosol_10 | - | HLX51_00245 | -
MNXR145805_c10 | H2O + MNXM728062 -> 2 MNXM1 + MNXM11 + MNXM1922 | cytosol_10 | - | HLX51_05825 | -
MNXR132232_c10_r | MNXM132 + 3 MNXM83 -> 3 MNXM11 + MNXM728266 | cytosol_10 | - | HLX51_03185 and HLX51_06035 and HLX51_04060 and HLX51_03965 and HLX51_08905 | -
MNXR146009_c10 | 2 MNXM728266 -> MNXM1 + MNXM11 + MNXM731557 | cytosol_10 | - | HLX51_03580 | -
MNXR148606_c10 | MNXM731557 -> MNXM1 + MNXM11 + MNXM557 | cytosol_10 | - | HLX51_08565 | -
MNXR149849_c10 | MNXM731557 -> MNXM1 + MNXM11 + MNXM729043 | cytosol_10 | - | HLX51_13180 or HLX51_13185 | -
MNXR145011_c10 | MNXM83 + MNXM728266 -> MNXM1 + MNXM11 + MNXM732668 | cytosol_10 | - | HLX51_12115 | -
MNXR146117_c10 | MNXM83 + MNXM732668 -> MNXM1 + MNXM11 + MNXM726465 | cytosol_10 | - | HLX51_05350 | -
MNXR145197_c10 | MNXM83 + MNXM726465 -> MNXM1 + MNXM11 + MNXM731634 | cytosol_10 | - | HLX51_00115 | -
MNXR180510_c10_r | 2 MNXM83 -> MNXM11 + MNXM100 | cytosol_10 | - | HLX51_09760 or HLX51_09755 or HLX51_09745 or (HLX51_03445 and HLX51_02410 and HLX51_03525 and HLX51_07005 and HLX51_01060 and HLX51_06810 and HLX51_06870 and HLX51_05590 and HLX51_03720 and HLX51_03245 and HLX51_11540) or HLX51_09750 | -
MNXR112685_c10 | 7 MNXM83 + MNXM100 -> 7 MNXM1 + 7 MNXM11 + MNXM741170 | cytosol_10 | - | - | -
MNXR112069_c10 | MNXM83 + MNXM100 -> MNXM1 + MNXM11 + MNXM868 | cytosol_10 | - | - | -
MNXR112681_c10 | 7 MNXM83 + MNXM868 -> 7 MNXM1 + 7 MNXM11 + MNXM731627 | cytosol_10 | - | - | -
MNXR153608_c10 | MNXM83 + MNXM1103344 -> MNXM1 + MNXM11 + MNXM728266 | cytosol_10 | - | HLX51_02335 | -
MNXR100796_c10 | MNXM83 -> MNXM132 | cytosol_10 | - | HLX51_00250 | -
MNXR100796_c10_r | MNXM132 -> MNXM83 | cytosol_10 | - | (HLX51_13125 and HLX51_10805) or (HLX51_01090 and HLX51_12170) or HLX51_10900 | -
MNXR110950_c10 | MNXM83 + MNXM811 -> MNXM1 + MNXM11 + MNXM741170 | cytosol_10 | - | HLX51_11960 or HLX51_11965 | -
MNXR102036_c10 | H2O + MNXM432 -> MNXM9 + MNXM625 | cytosol_10 | - | HLX51_09835 and HLX51_02715 | -
MNXR100288_c10_r | MNXM331 -> MNXM741173 | cytosol_10 | - | HLX51_05690 | -
MNXR102547_c10_r | MNXM727604 -> MNXM275 | cytosol_10 | - | HLX51_09085 and HLX51_09080 and HLX51_14915 | -
MNXR102547_c10 | MNXM275 -> MNXM727604 | cytosol_10 | - | HLX51_10895 | -
MNXR97932_c10 | MNXM275 -> H2O + MNXM73 | cytosol_10 | - | HLX51_04005 or (HLX51_06330 and HLX51_05975 and HLX51_08190) | -
MNXR97932_c10_r | H2O + MNXM73 -> MNXM275 | cytosol_10 | - | HLX51_04205 | -
MNXR149091_c10 | MNXM728548 + MNXM731940 -> MNXM13 + MNXM740696 + MNXM728603 | cytosol_10 | - | HLX51_00250 | -
MNXR176573_c10 | MNXM728540 + MNXM97327 -> MNXM1 + MNXM740696 + MNXM97429 | cytosol_10 | - | - | -
MNXR145509_c10 | MNXM1103553 + MNXM1106057 -> MNXM11 + MNXM1104188 | cytosol_10 | - | HLX51_05155 and HLX51_10170 | -
MNXR188167_c10 | 3 H2O + MNXM1103553 -> 3 MNXM1 + MNXM11 + MNXM39 + MNXM1103734 | cytosol_10 | - | HLX51_06730 | -
MNXR189646_c10 | H2O + MNXM1103553 -> MNXM1 + MNXM397 + MNXM39 | cytosol_10 | - | (HLX51_03300 and HLX51_05375) or (HLX51_11140 and HLX51_09070 and HLX51_14815) | -
MNXR151843_c10 | 3 H2O + MNXM397 -> 3 MNXM1 + 3 MNXM9 + MNXM730301 | cytosol_10 | - | HLX51_08910 and HLX51_10945 | -
MNXR188537_c10 | H2O + MNXM1103553 -> MNXM1 + MNXM9 + MNXM1103285 | cytosol_10 | - | HLX51_00275 and HLX51_00280 and HLX51_00320 | -
MNXR188543_c10 | H2O + MNXM1103553 -> 2 MNXM1 + MNXM11 + MNXM1101285 | cytosol_10 | - | HLX51_08100 and HLX51_14090 | -
MNXR189537_c10 | H2O + MNXM1103553 -> MNXM1103590 | cytosol_10 | - | HLX51_10330 | -
MNXR144688_c10 | MNXM739669 + MNXM5258 -> MNXM1137674 + MNXM7630 | cytosol_10 | - | HLX51_00255 | -
MNXR195399_c10 | H2O + MNXM1137674 -> 2 MNXM1 + MNXM9 + MNXM733032 | cytosol_10 | - | - | -
MNXR144688_c10_r | MNXM1137674 + MNXM7630 -> MNXM739669 + MNXM5258 | cytosol_10 | - | HLX51_00250 | -
MNXR136256_c10 | MNXM66 + MNXM8377 -> MNXM1103302 + MNXM11358 | cytosol_10 | - | HLX51_03050 | -
MNXR135938_c10_r | MNXM1103302 + MNXM5272 -> MNXM66 + MNXM736330 | cytosol_10 | - | HLX51_05840 | -
MNXR135938_c10 | MNXM66 + MNXM736330 -> MNXM1103302 + MNXM5272 | cytosol_10 | - | HLX51_09085 and HLX51_09080 and HLX51_14915 | -
MNXR136255_c10_r | MNXM1103302 + MNXM11392 -> MNXM66 + MNXM8379 | cytosol_10 | - | - | -
MNXR136255_c10 | MNXM66 + MNXM8379 -> MNXM1103302 + MNXM11392 | cytosol_10 | - | HLX51_06640 | -
MNXR136257_c10_r | MNXM1103302 + MNXM11398 -> MNXM66 + MNXM8382 | cytosol_10 | - | HLX51_11045 | -
MNXR136257_c10 | MNXM66 + MNXM8382 -> MNXM1103302 + MNXM11398 | cytosol_10 | - | HLX51_11075 and HLX51_03895 and HLX51_08920 | -
MNXR188649_c10_r | MNXM1103302 + MNXM5266 -> MNXM66 + MNXM4507 | cytosol_10 | - | HLX51_07395 and HLX51_04075 | -
MNXR188649_c10 | MNXM66 + MNXM4507 -> MNXM1103302 + MNXM5266 | cytosol_10 | - | HLX51_13985 | -
MNXR145991_c10_r | MNXM1103302 + MNXM739996 -> MNXM66 + MNXM736318 | cytosol_10 | - | - | -
MNXR145991_c10 | MNXM66 + MNXM736318 -> MNXM1103302 + MNXM739996 | cytosol_10 | - | HLX51_12130 | -
MNXR100826_c10 | MNXM730929 -> H2O + MNXM1706 | cytosol_10 | - | (HLX51_03700 and HLX51_03705 and HLX51_03690 and HLX51_03695) or (HLX51_03680 and HLX51_09435 and HLX51_03685) | -
MNXR100826_c10_r | H2O + MNXM1706 -> MNXM730929 | cytosol_10 | - | HLX51_02840 and HLX51_14830 | -
MNXR145115_c10 | H2O + MNXM734941 -> MNXM1 + MNXM66 + MNXM218 | cytosol_10 | - | HLX51_07350 | -
MNXR97358_c10 | MNXM734 -> H2O + MNXM732866 | cytosol_10 | - | HLX51_05455 | -
MNXR151505_c10 | H2O + MNXM729663 -> MNXM23 + MNXM729302 + MNXM123 | cytosol_10 | - | HLX51_03795 | -
MNXR147209_c10_r | H2O + MNXM729663 -> MNXM737787 + MNXM123 | cytosol_10 | - | HLX51_03190 and HLX51_14910 | -
MNXR151670_c10 | MNXM1094289 + MNXM727657 -> MNXM1 + MNXM726339 + MNXM1094288 | cytosol_10 | - | HLX51_14110 | -
MNXR97418_c10 | MNXM232 + MNXM252 -> MNXM191 + MNXM235 | cytosol_10 | - | HLX51_12590 | -
MNXR189060_c10_r | MNXM4269 -> MNXM1102965 | cytosol_10 | - | HLX51_00115 | -
MNXR97809_c10 | H2O + MNXM394 -> 2 MNXM1 + MNXM11 + MNXM257 | cytosol_10 | - | - | -
MNXR188639_c10 | MNXM1104944 -> MNXM1104065 | cytosol_10 | - | HLX51_12465 | -
MNXR145703_c10 | MNXM1105857 -> MNXM1106057 | cytosol_10 | - | HLX51_10575 | -
MNXR145703_c10_r | MNXM1106057 -> MNXM1105857 | cytosol_10 | - | HLX51_12925 or HLX51_13985 | -
MNXR189850_c10_r | MNXM145 -> MNXM1104056 | cytosol_10 | - | HLX51_06035 and HLX51_04060 and HLX51_03185 and HLX51_08905 and HLX51_03965 | -
MNXR145327_c10 | MNXM731940 + MNXM727677 -> MNXM13 + MNXM740696 + MNXM727386 | cytosol_10 | - | HLX51_14885 | -
MNXR190607_c10 | MNXM1104453 + MNXM168 -> MNXM1 + MNXM11 + MNXM728294 | cytosol_10 | - | HLX51_00250 | -
MNXR145113_c10 | MNXM1104453 + MNXM733114 -> MNXM1 + MNXM11 + MNXM1101285 | cytosol_10 | - | HLX51_06730 | -
MNXR152885_c10_r | MNXM1104453 + MNXM736126 -> MNXM1 + MNXM11 + MNXM1103365 | cytosol_10 | - | HLX51_05155 and HLX51_10170 | -
MNXR188491_c10_r | MNXM1104453 + MNXM274 -> MNXM11 + MNXM1108016 | cytosol_10 | - | (HLX51_13125 and HLX51_10805) or (HLX51_01090 and HLX51_12170) or HLX51_10900 | -
MNXR190958_c10 | MNXM1104693 -> H2O + MNXM1104649 | cytosol_10 | - | - | -
MNXR190958_c10_r | H2O + MNXM1104649 -> MNXM1104693 | cytosol_10 | - | HLX51_02425 | -
MNXR188525_c10 | H2O + MNXM1104385 -> MNXM9 + MNXM1103769 | cytosol_10 | - | HLX51_14585 | -
MNXR153313_c10 | MNXM1103718 + MNXM90511 -> MNXM1 + MNXM11 + MNXM736321 | cytosol_10 | - | HLX51_01045 | -
MNXR135844_c10 | H2O + MNXM91053 -> 2 MNXM1 + MNXM66 + MNXM83847 | cytosol_10 | - | HLX51_10110 or (HLX51_06545 and HLX51_04650) | -
MNXR149053_c10 | MNXM728734 + MNXM731940 -> MNXM13 + MNXM740696 + MNXM728607 | cytosol_10 | - | HLX51_12625 | -
MNXR148953_c10 | MNXM731940 + MNXM726235 -> MNXM13 + MNXM740696 + MNXM728615 | cytosol_10 | - | HLX51_05120 | -
MNXR105373_c10_r | H2O + MNXM1104173 -> MNXM1104726 | cytosol_10 | - | HLX51_09820 | -
MNXR105373_c10 | MNXM1104726 -> H2O + MNXM1104173 | cytosol_10 | - | HLX51_12570 | -
MNXR146658_c10 | MNXM1101474 + MNXM729920 -> MNXM11 + MNXM1104529 | cytosol_10 | - | HLX51_06730 | -
MNXR100813_c10 | MNXM1422 -> H2O + MNXM1456 | cytosol_10 | - | HLX51_10865 and HLX51_10820 and HLX51_08080 | -
MNXR103169_c10_r | MNXM1408 -> MNXM1 + MNXM1397 | cytosol_10 | - | HLX51_11275 | -
MNXR146119_c10_r | MNXM1397 -> H2O + MNXM729422 | cytosol_10 | - | HLX51_14395 | -
MNXR146119_c10 | H2O + MNXM729422 -> MNXM1397 | cytosol_10 | - | HLX51_03580 | -
MNXR103156_c10 | MNXM1489 -> MNXM1455 | cytosol_10 | - | HLX51_03590 | -
MNXR103156_c10_r | MNXM1455 -> MNXM1489 | cytosol_10 | - | HLX51_04495 | -
MNXR97822_c10 | H2O + MNXM452 -> 2 MNXM1 + MNXM11 + MNXM234 | cytosol_10 | - | HLX51_11500 and HLX51_11495 and HLX51_11605 and HLX51_06140 | -
MNXR136221_c10 | MNXM1103718 + MNXM6581 -> MNXM1 + MNXM11 + MNXM8380 | cytosol_10 | - | HLX51_00250 | -
MNXR153305_c10 | MNXM1103718 + MNXM90512 -> MNXM1 + MNXM11 + MNXM736327 | cytosol_10 | - | HLX51_04545 | -
MNXR136218_c10 | MNXM1103718 + MNXM6583 -> MNXM1 + MNXM11 + MNXM8382 | cytosol_10 | - | (HLX51_13125 and HLX51_10805) or (HLX51_01090 and HLX51_12170) or HLX51_10900 | -
MNXR153311_c10 | MNXM1103718 + MNXM737491 -> MNXM1 + MNXM11 + MNXM736454 | cytosol_10 | - | HLX51_13980 | -
MNXR190876_c10 | MNXM1103718 + MNXM90509 -> MNXM1 + MNXM11 + MNXM4507 | cytosol_10 | - | HLX51_03150 and HLX51_04135 | -
MNXR153309_c10 | MNXM1103718 + MNXM90510 -> MNXM1 + MNXM11 + MNXM736318 | cytosol_10 | - | HLX51_09850 | -
MNXR136220_c10 | MNXM1103718 + MNXM6574 -> MNXM1 + MNXM11 + MNXM8378 | cytosol_10 | - | HLX51_10750 | -
MNXR136217_c10 | MNXM1103718 + MNXM6573 -> MNXM1 + MNXM11 + MNXM8377 | cytosol_10 | - | HLX51_11365 | -
MNXR153306_c10 | MNXM1103718 + MNXM731669 -> MNXM1 + MNXM11 + MNXM734067 | cytosol_10 | - | HLX51_10635 and HLX51_08415 and HLX51_03375 and HLX51_03980 and HLX51_08350 and HLX51_09190 and HLX51_04415 and HLX51_11220 | -
MNXR136219_c10 | MNXM1103718 + MNXM6582 -> MNXM1 + MNXM11 + MNXM8381 | cytosol_10 | - | (HLX51_06330 and HLX51_05975 and HLX51_08190) or HLX51_04005 | -
MNXR136216_c10 | MNXM1103718 + MNXM6580 -> MNXM1 + MNXM11 + MNXM8379 | cytosol_10 | - | HLX51_07885 and HLX51_12390 and HLX51_05245 and HLX51_07875 | -
MNXR188545_c10 | H2O + MNXM1103718 -> 2 MNXM1 + MNXM11 + MNXM1103302 | cytosol_10 | - | HLX51_11565 | -
MNXR153439_c10_r | H2O + MNXM1104661 -> MNXM1104711 | cytosol_10 | - | HLX51_11075 and HLX51_03895 and HLX51_08920 | -
MNXR153439_c10 | MNXM1104711 -> H2O + MNXM1104661 | cytosol_10 | - | HLX51_07780 | -
MNXR153432_c10_r | H2O + MNXM1106007 -> MNXM1104724 | cytosol_10 | - | HLX51_07975 | -
MNXR153432_c10 | MNXM1104724 -> H2O + MNXM1106007 | cytosol_10 | - | HLX51_05740 | -
MNXR148517_c10 | MNXM727528 -> H2O + MNXM1212 | cytosol_10 | - | HLX51_01930 and HLX51_07115 | -
MNXR191427_c10 | MNXM89661 -> H2O + MNXM1092518 | cytosol_10 | - | HLX51_03575 or HLX51_03565 | -
MNXR154367_c10_r | H2O + MNXM1092518 -> MNXM1107753 | cytosol_10 | - | HLX51_04875 | -
MNXR100340_c10 | MNXM509 + MNXM222 -> MNXM223 + MNXM69 | cytosol_10 | - | HLX51_03855 | -
MNXR100339_c10 | MNXM232 + MNXM222 -> MNXM191 + MNXM69 | cytosol_10 | - | - | -
MNXR188541_c10 | H2O + MNXM1102152 -> 2 MNXM1 + MNXM11 + MNXM1104385 | cytosol_10 | - | HLX51_14630 | -
MNXR188692_c10 | H2O + MNXM1189 -> MNXM11 + MNXM1103285 | cytosol_10 | - | HLX51_05530 | -
MNXR137142_c10 | H2O + MNXM8670 -> MNXM29 + MNXM114 | cytosol_10 | - | HLX51_05690 | -
MNXR100410_c10 | H2O + MNXM367 -> MNXM1 + MNXM66 + MNXM90 | cytosol_10 | - | HLX51_02555 | -
MNXR110387_c10 | MNXM1805 -> MNXM13 + MNXM114184 | cytosol_10 | - | HLX51_04585 | -
MNXR134798_c10 | H2O + MNXM1103344 + MNXM78362 -> MNXM1 + MNXM11 + MNXM727785 | cytosol_10 | - | HLX51_10105 | -
MNXR109702_c10 | H2O + MNXM1092627 -> MNXM729302 + MNXM217 | cytosol_10 | - | HLX51_08910 and HLX51_10945 | -
MNXR154640_c10 | H2O + MNXM2617 -> MNXM729302 + MNXM1312 | cytosol_10 | - | HLX51_08910 and HLX51_10945 | -
MNXR96704_c10 | H2O + MNXM1547 -> MNXM1 + MNXM58 + MNXM90 | cytosol_10 | - | HLX51_12735 and HLX51_12730 and HLX51_12725 | -
MNXR95853_c10 | MNXM916 -> MNXM1 + H2O + MNXM911 | cytosol_10 | - | HLX51_12115 | -
MNXR123348_c10 | H2O + MNXM729872 -> MNXM1105732 + MNXM1106761 | cytosol_10 | - | HLX51_06670 | -
MNXR135801_c10 | H2O + MNXM83848 -> 2 MNXM1 + MNXM727276 + MNXM83847 | cytosol_10 | - | HLX51_14235 or (HLX51_14240 and HLX51_14235) or HLX51_14240 | -
MNXR135887_c10 | H2O + MNXM146502 -> MNXM1 + MNXM1106891 + MNXM83847 | cytosol_10 | - | (HLX51_13125 and HLX51_10805) or (HLX51_01090 and HLX51_12170) or HLX51_10900 | -
MNXR189729_c10 | H2O + MNXM2063 -> MNXM9 + MNXM1105941 | cytosol_10 | - | HLX51_09860 | -
MNXR152012_c10 | H2O + MNXM1104545 -> 2 MNXM1 + MNXM728294 + MNXM1104056 | cytosol_10 | - | HLX51_11200 | -
MNXR110012_c10 | H2O + MNXM1137 -> MNXM1 + MNXM13 + MNXM114184 | cytosol_10 | - | HLX51_03615 | -
MNXR106766_c10 | H2O + MNXM1106687 -> MNXM1 + MNXM1104823 + MNXM1101474 | cytosol_10 | - | HLX51_05335 or HLX51_05340 or HLX51_05330 | -
MNXR152228_c10 | MNXM730266 -> H2O + MNXM727976 | cytosol_10 | - | HLX51_12115 | -
MNXR135882_c10 | H2O + MNXM146497 -> MNXM1 + MNXM734941 + MNXM83847 | cytosol_10 | - | HLX51_07975 | -
MNXR146201_c10 | MNXM728213 -> H2O + MNXM555 | cytosol_10 | - | HLX51_01105 and HLX51_11945 and HLX51_03200 and HLX51_13790 and HLX51_14870 and HLX51_14530 and HLX51_03985 | -
MNXR97432_c10 | H2O + MNXM506 -> MNXM1 + MNXM802 | cytosol_10 | - | HLX51_07600 and HLX51_07605 | -
MNXR135863_c10 | H2O + MNXM5490 -> 2 MNXM1 + MNXM66 + MNXM83847 | cytosol_10 | - | HLX51_10735 | -
MNXR95816_c10 | H2O + MNXM3208 -> MNXM729302 + MNXM728199 | cytosol_10 | - | HLX51_13120 | -
MNXR134600_c10 | H2O + MNXM1137 -> MNXM1 + MNXM13 + MNXM738834 | cytosol_10 | - | HLX51_05830 | -
MNXR95769_c10 | H2O + MNXM738834 -> MNXM584 | cytosol_10 | - | HLX51_07160 | -
MNXR95769_c10_r | MNXM584 -> H2O + MNXM738834 | cytosol_10 | - | HLX51_03120 | -
MNXR105353_c10 | H2O + MNXM3867 -> MNXM9 + MNXM526 | cytosol_10 | - | HLX51_02645 and HLX51_04210 | -
MNXR95815_c10 | H2O + MNXM4428 -> MNXM26 + MNXM729302 | cytosol_10 | - | HLX51_03800 | -
MNXR97433_c10 | H2O + MNXM772 -> MNXM1 + MNXM1015 | cytosol_10 | - | HLX51_01750 | -
MNXR154639_c10 | H2O + MNXM2239 -> MNXM729302 + MNXM383 | cytosol_10 | - | HLX51_04545 | -
MNXR95529_c10 | H2O + MNXM328 -> MNXM729302 + MNXM1243 | cytosol_10 | - | HLX51_12270 | -
MNXR107498_c10 | H2O + MNXM91795 -> MNXM1 + MNXM584 | cytosol_10 | - | - | -
MNXR135812_e10 | fe3 + Enterobactin -> Fe-enterochlin | extracellular space | - | - | -
MNXR188541_c8 | H2O + MNXM1102152 -> MNXM11 + 2 MNXM1 + MNXM1104385 | cytosol_8 | - | HLX50_20145 or HLX50_07235 or (HLX50_22625 and HLX50_15100) | -
MNXR188525_c8 | H2O + MNXM1104385 -> MNXM9 + MNXM1103769 | cytosol_8 | - | HLX50_04695 | -
MNXR138860_c8 | MNXM1 + MNXM730135 + 2 MNXM9 -> MNXM256 + 2 H2O | cytosol_8 | - | HLX50_02375 | -
MNXR102428_c8 | MNXM1 + MNXM256 + MNXM23 -> MNXM13 + MNXM1705 | cytosol_8 | - | HLX50_10320 | -
MNXR118221_c8 | MNXM13 + MNXM1802 + MNXM25 -> MNXM142 + MNXM20 + MNXM735438 | cytosol_8 | - | HLX50_05245 | -
MNXR104714_c8 | MNXM142 -> MNXM729302 + MNXM159 | cytosol_8 | - | HLX50_19220 and HLX50_07895 | -
MNXR106779_c8 | MNXM13 + MNXM10 + MNXM159 -> MNXM8 + MNXM725944 | cytosol_8 | - | HLX50_23685 and HLX50_18610 | -
MNXR106779_c8_r | MNXM8 + MNXM725944 -> MNXM13 + MNXM10 + MNXM159 | cytosol_8 | - | HLX50_06855 | -
MNXR158700_c8 | 17 MNXM1 + 9 MNXM10 + 10 MNXM1104266 + 4 MNXM1105762 -> 9 H2O + MNXM1105681 + 4 MNXM1105936 + 9 MNXM727276 + 9 MNXM8 | cytosol_8 | - | HLX50_06060 | -
MNXR191535_c8 | MNXM11 + MNXM1105681 + MNXM728294 -> MNXM3 + MNXM727276 + MNXM727959 | cytosol_8 | - | HLX50_09790 | -
MNXR146695_c8 | MNXM1104679 + MNXM1446 + MNXM3 -> MNXM1 + MNXM9 + MNXM40333 + MNXM732166 | cytosol_8 | - | HLX50_20995 or HLX50_20990 | -
MNXR181668_c8 | 2 MNXM1 + MNXM727959 + MNXM738702 -> H2O + MNXM5 + MNXM731610 | cytosol_8 | - | HLX50_06290 | -
MNXR149538_c8_r | 2 H2O + MNXM5 + MNXM731610 -> MNXM735438 + MNXM1 + MNXM738702 + MNXM731892 | cytosol_8 | - | HLX50_19345 or HLX50_19350 or HLX50_19360 or (HLX50_17210 and HLX50_12685 and HLX50_09960 and HLX50_18155 and HLX50_23165 and HLX50_14320 and HLX50_14030 and HLX50_21795 and HLX50_02495 and HLX50_19265 and HLX50_01625 and HLX50_08505 and HLX50_15080) or HLX50_19355 | -
MNXR182595_c8 | MNXM1 + MNXM9 + MNXM40333 -> H2O + MNXM344 | cytosol_8 | - | HLX50_21475 | -
MNXR95613_c8 | MNXM344 + MNXM23 -> MNXM1 + MNXM73 + MNXM436 | cytosol_8 | - | HLX50_10110 | -
MNXR96077_c8 | MNXM1 + MNXM1108206 -> MNXM13 + MNXM144 | cytosol_8 | - | HLX50_22350 | -
MNXR96884_c8 | MNXM13 + H2O + 2 MNXM3 + MNXM729302 -> 3 MNXM1 + MNXM9 + 2 MNXM40333 + MNXM138 | cytosol_8 | - | HLX50_22460 | -
MNXR192558_c8 | MNXM1108206 + MNXM138 -> MNXM1 + MNXM9 + MNXM465 | cytosol_8 | - | HLX50_06855 | -
MNXR113445_c8_r | 3 MNXM1 + 3 MNXM1102167 + MNXM289 -> 3 MNXM1102072 + MNXM29 | cytosol_8 | - | HLX50_08820 | -
MNXR190670_c8 | MNXM1102072 + MNXM558 -> MNXM1 + MNXM1102167 + MNXM223 | cytosol_8 | - | HLX50_19045 and HLX50_18895 | -
MNXR145912_c8_r | MNXM1 + MNXM1102167 + MNXM1290 -> MNXM1102072 + MNXM739345 | cytosol_8 | - | HLX50_22010 | -
MNXR136766_c8 | MNXM1102072 + MNXM1103841 -> MNXM1 + MNXM1102167 + MNXM733156 | cytosol_8 | - | HLX50_02795 | -
MNXR149256_c8_r | MNXM1 + MNXM1102167 + MNXM232 -> MNXM1102072 + MNXM1104278 | cytosol_8 | - | HLX50_10795 | -
MNXR145912_c8 | MNXM1102072 + MNXM739345 -> MNXM1 + MNXM1102167 + MNXM1290 | cytosol_8 | - | HLX50_20110 | -
MNXR153380_c8_r | MNXM1 + MNXM1102167 + MNXM191 -> MNXM1102072 + MNXM732601 | cytosol_8 | - | HLX50_11720 | -
MNXR149256_c8 | MNXM1102072 + MNXM1104278 -> MNXM1 + MNXM1102167 + MNXM232 | cytosol_8 | - | HLX50_04290 | -
MNXR110922_c8_r | MNXM1 + MNXM1102167 + MNXM2152 -> MNXM1102072 + MNXM414 | cytosol_8 | - | HLX50_20050 | -
MNXR153380_c8 | MNXM1102072 + MNXM732601 -> MNXM1 + MNXM1102167 + MNXM191 | cytosol_8 | - | HLX50_21590 or HLX50_08220 | -
MNXR189261_c8_r | MNXM1 + MNXM1102167 + MNXM1104227 -> MNXM1102072 + MNXM90444 | cytosol_8 | - | HLX50_22215 | -
MNXR190830_c8 | 2 MNXM1102072 + MNXM735625 -> 2 MNXM13 + 2 MNXM738804 + 2 MNXM1103313 + MNXM351 | cytosol_8 | - | (HLX50_16125 and HLX50_19530 and HLX50_04755) or (HLX50_07970 and HLX50_10715) | -
MNXR97180_c8 | MNXM13 + MNXM3 + MNXM1140 -> 3 MNXM1 + MNXM9 + MNXM40333 + MNXM1020 | cytosol_8 | - | HLX50_09170 and HLX50_07655 | -
MNXR174220_c8 | 2 MNXM1102072 + MNXM738068 + MNXM1020 -> MNXM1105732 + 2 MNXM738804 + 2 MNXM1103313 + MNXM304 | cytosol_8 | - | - | -
MNXR152000_c8 | MNXM3 + MNXM1105732 + MNXM1107410 -> MNXM1 + MNXM9 + MNXM40333 + MNXM732162 | cytosol_8 | - | HLX50_22230 | -
MNXR151575_c8_r | MNXM799 + MNXM20 + 3 MNXM1 -> MNXM13 + MNXM727527 + MNXM23 | cytosol_8 | - | HLX50_20970 | -
MNXR103096_c8_r | MNXM13 + H2O + MNXM73 -> MNXM1 + MNXM9 + MNXM46 | cytosol_8 | - | - | -
MNXR153417_c8_r | MNXM1 + MNXM23 + MNXM739946 -> MNXM13 + MNXM622 | cytosol_8 | - | HLX50_12800 or HLX50_07795 | -
MNXR100482_c8_r | MNXM13 + H2O -> MNXM1 + MNXM60 | cytosol_8 | - | HLX50_07980 | -
MNXR159003_c8_r | MNXM728266 + 7 MNXM83 + 3 MNXM1 -> 7 MNXM11 + MNXM1137672 | cytosol_8 | - | HLX50_09530 | -
MNXR146667_c8 | H2O + MNXM1137672 -> 3 MNXM1 + MNXM9 + MNXM733031 | cytosol_8 | - | HLX50_18790 | -
MNXR192647_c8 | MNXM1 + MNXM1105937 + MNXM1107192 -> MNXM1105762 + MNXM46 | cytosol_8 | - | HLX50_10455 | -
MNXR146494_c8 | MNXM1105762 + MNXM232 -> MNXM1 + MNXM1105937 + MNXM191 | cytosol_8 | - | HLX50_20990 and HLX50_20995 | -
MNXR137735_c8_r | MNXM1108206 + MNXM1105937 + MNXM77 -> MNXM9 + 2 H2O + MNXM1105762 + MNXM555 | cytosol_8 | - | HLX50_07855 and HLX50_18945 and HLX50_10420 | -
MNXR192395_c8 | MNXM1105762 + MNXM1104270 -> MNXM1 + MNXM1105937 + MNXM1104300 | cytosol_8 | - | HLX50_21190 | -
MNXR152737_c8 | MNXM1104266 + MNXM1104300 -> MNXM727276 + MNXM1104699 | cytosol_8 | - | - | -
MNXR188200_c8_r | MNXM1 + MNXM10 + MNXM1104699 -> MNXM8 + MNXM1104721 | cytosol_8 | - | HLX50_22525 | -
MNXR188200_c8 | MNXM8 + MNXM1104721 -> MNXM1 + MNXM10 + MNXM1104699 | cytosol_8 | - | - | -
MNXR192000_c8 | MNXM1 + MNXM10 + 2 MNXM1107903 -> H2O + MNXM8 + MNXM738430 | cytosol_8 | - | HLX50_22345 | -
MNXR155802_c8_r | MNXM8 + MNXM811 + MNXM552 -> MNXM11 + MNXM13 + MNXM10 + MNXM2178 | cytosol_8 | - | HLX50_20835 and HLX50_09930 | -
MNXR101863_c8 | MNXM1 + MNXM10 + MNXM509 -> MNXM8 + MNXM223 | cytosol_8 | - | HLX50_10455 | -
MNXR99637_c8 | MNXM223 + MNXM737340 -> MNXM25 + MNXM509 | cytosol_8 | - | HLX50_05245 | -
MNXR188878_c8 | MNXM25 + MNXM3 + MNXM727276 -> MNXM9 + MNXM40333 + MNXM1104774 | cytosol_8 | - | (HLX50_20990 and HLX50_20995) or HLX50_20980 or HLX50_20985 | -
MNXR152934_c8 | MNXM1104774 + MNXM1277 -> MNXM727276 + MNXM735017 | cytosol_8 | - | HLX50_22805 and HLX50_06470 | -
MNXR146487_c8_r | MNXM3 + MNXM727276 + MNXM1212 -> MNXM11 + MNXM728294 + MNXM726805 | cytosol_8 | - | HLX50_20660 | -
MNXR110121_c8 | MNXM11 + MNXM1997 -> MNXM738940 | cytosol_8 | - | HLX50_10455 | -
MNXR110119_c8_r | MNXM738940 -> MNXM728266 | cytosol_8 | - | HLX50_12035 | -
MNXR132232_c8 | 3 MNXM11 + MNXM728266 -> MNXM132 + 3 MNXM83 | cytosol_8 | - | HLX50_02745 | -
MNXR97524_c8_r | MNXM132 + H2O + MNXM8 -> MNXM1 + MNXM10 + MNXM606 | cytosol_8 | - | - | -
MNXR101876_c8 | MNXM1 + MNXM10 + MNXM2178 -> MNXM8 + MNXM558 | cytosol_8 | - | (HLX50_10540 and HLX50_23635) or HLX50_10535 | -
MNXR99639_c8 | MNXM558 + MNXM737340 -> MNXM25 + MNXM2178 | cytosol_8 | - | HLX50_20660 | -
MNXR100341_c8 | MNXM2178 + MNXM222 -> MNXM558 + MNXM69 | cytosol_8 | - | HLX50_21900 | -
MNXR188337_c8 | H2O + MNXM1104266 + MNXM69 -> MNXM1 + MNXM727276 + MNXM1107192 | cytosol_8 | - | HLX50_07980 | -
MNXR101440_c8 | MNXM1107192 + MNXM232 -> MNXM46 + MNXM191 | cytosol_8 | - | HLX50_12035 | -
MNXR103096_c8 | MNXM1 + MNXM9 + MNXM46 -> MNXM13 + H2O + MNXM73 | cytosol_8 | - | HLX50_15575 | -
MNXR186732_c8_r | MNXM13 + MNXM1 + 2 MNXM169 + MNXM726268 -> H2O + 2 MNXM178 + MNXM726624 | cytosol_8 | - | HLX50_19095 or HLX50_22650 | -
MNXR186732_c8 | H2O + 2 MNXM178 + MNXM726624 -> MNXM13 + MNXM1 + 2 MNXM169 + MNXM726268 | cytosol_8 | - | HLX50_04225 | -
MNXR187624_c8_r | MNXM13 + MNXM740696 + MNXM725936 -> MNXM731940 + MNXM728993 | cytosol_8 | - | - | -
MNXR187624_c8 | MNXM731940 + MNXM728993 -> MNXM13 + MNXM740696 + MNXM725936 | cytosol_8 | - | - | -
MNXR150752_c8 | MNXM1 + MNXM738702 + MNXM725936 -> MNXM5 + MNXM741742 | cytosol_8 | - | HLX50_17920 and HLX50_00870 and HLX50_17875 | -
MNXR183146_c8_r | H2O + MNXM5 + MNXM731892 -> MNXM1997 + MNXM735438 + MNXM1 + MNXM738702 | cytosol_8 | - | HLX50_19475 | -
MNXR105305_c8 | MNXM1 + MNXM1093495 -> MNXM13 + MNXM20 | cytosol_8 | - | HLX50_09795 | -
MNXR105310_c8 | MNXM20 + MNXM1 + MNXM256 -> MNXM13 + MNXM3480 | cytosol_8 | - | HLX50_19435 | -
MNXR146793_c8 | MNXM1024 + MNXM3480 -> MNXM256 + MNXM735017 | cytosol_8 | - | HLX50_09795 | -
BIOMASS_Reaction_8 | 0.253687 MNXM142 + 0.000223 MNXM256 + 48.6015 H2O + 54.1248 MNXM3 + 0.513689 MNXM1105732 + 0.000223 MNXM1105936 + 0.000576 MNXM727276 + 0.001831 MNXM8 + 0.000447 MNXM5 + 0.027017 MNXM344 + 0.000223 MNXM1102072 + 0.0001 MNXM223 + 0.241055 MNXM1108206 + 0.000691 MNXM2255 + 0.005205 MNXM735978 + 0.612638 MNXM29 + 0.1 MNXM739668 + 0.26316 MNXM741173 + 0.094738 MNXM1107769 + 0.000223 MNXM270 + 0.004338 MNXM58 + 0.000709 MNXM731166 + 0.006715 MNXM726711 + 0.215792 MNXM737787 + 0.09158 MNXM738068 + 0.027017 MNXM360 + 0.215096 MNXM1103553 + 0.133508 MNXM1103718 + 0.000223 MNXM1102376 + 0.000223 MNXM1102150 + 0.185265 MNXM741664 + 0.221055 MNXM114 + 0.000223 MNXM161 + 0.26316 MNXM37 + 0.241055 MNXM1107821 + 0.005205 MNXM128 + 0.000223 MNXM1103936 + 0.295792 MNXM739527 + 0.144104 MNXM1101474 + 0.450531 MNXM1106761 + 0.026166 MNXM394 + 0.195193 MNXM95 + 0.137896 MNXM76 + 0.153686 MNXM738804 + 0.290529 MNXM728337 + 0.000341 MNXM729215 + 0.026166 MNXM286 + 0.423162 MNXM199 + 0.343161 MNXM1106164 + 0.056843 MNXM741553 + 0.007808 MNXM726712 + 0.008675 MNXM653 + 0.0001 MNXM90960 -> 0.773903 MNXM11 + 53.95 MNXM1 + 53.9457 MNXM9 + 53.95 MNXM40333 + BIOMASS | cytosol_8 | - | HLX50_06065 | -
sink_BIOMASS[c8] | BIOMASS -> | cytosol_8 | - | HLX50_09530 | -
MNXR153608_c8_r | MNXM11 + MNXM728266 -> MNXM83 + MNXM1103344 | cytosol_8 | - | HLX50_22355 | -
MNXR188567_c8 | 5 MNXM83 + MNXM1103344 -> 5 MNXM11 + MNXM811 | cytosol_8 | - | HLX50_20975 | -
MNXR145285_c8 | MNXM11 + H2O -> MNXM1 + 2 MNXM9 | cytosol_8 | - | HLX50_11525 | -
MNXR103371_c8 | MNXM1 + MNXM40333 + MNXM73 -> MNXM3 + MNXM23 | cytosol_8 | - | HLX50_01295 | -
MNXR103140_c8 | H2O + MNXM3 + MNXM23 -> 3 MNXM1 + MNXM9 + MNXM728294 + MNXM73 | cytosol_8 | - | HLX50_03850 and HLX50_03855 | -
MNXR95450_c8 | MNXM1 + MNXM3 + MNXM728294 -> 2 MNXM40333 | cytosol_8 | - | HLX50_06395 | -
MNXR146317_c8 | MNXM40333 + MNXM741334 -> H2O + MNXM729079 + MNXM735047 | cytosol_8 | - | HLX50_12370 | -
MNXR145593_c8 | H2O + MNXM729079 + MNXM738804 -> MNXM741334 + MNXM1106044 | cytosol_8 | - | HLX50_02045 | -
MNXR145593_c8_r | MNXM741334 + MNXM1106044 -> H2O + MNXM729079 + MNXM738804 | cytosol_8 | - | HLX50_05525 or HLX50_10105 | -
MNXR150010_c8 | H2O + MNXM729079 + MNXM163551 -> MNXM741334 + MNXM731288 | cytosol_8 | - | HLX50_07420 | -
MNXR150010_c8_r | MNXM741334 + MNXM731288 -> H2O + MNXM729079 + MNXM163551 | cytosol_8 | - | HLX50_02670 and HLX50_02960 and HLX50_06275 and HLX50_01650 | -
MNXR146530_c8 | MNXM1 + MNXM738702 + MNXM729079 -> MNXM5 + MNXM741334 | cytosol_8 | - | HLX50_22520 or HLX50_05535 or HLX50_05600 | -
MNXR99877_c8 | MNXM5 + MNXM66 -> MNXM1 + MNXM738702 + MNXM77 | cytosol_8 | - | HLX50_12675 | -
MNXR100482_c8 | MNXM1 + MNXM60 -> MNXM13 + H2O | cytosol_8 | - | HLX50_06395 | -
MNXR101872_c8 | MNXM1 + MNXM10 + MNXM232 -> MNXM8 + MNXM191 | cytosol_8 | - | HLX50_20205 and HLX50_00035 | -
MNXR99281_c8_r | 6 H2O + 6 MNXM1105936 + 6 MNXM727276 + 6 MNXM8 + MNXM1104283 -> 18 MNXM1 + 6 MNXM10 + 7 MNXM1104266 + 6 MNXM1105762 | cytosol_8 | - | HLX50_20955 and HLX50_20960 | -
MNXR134937_c8 | MNXM1 + MNXM10 + MNXM8210 -> MNXM8 + MNXM8209 | cytosol_8 | - | HLX50_19505 | -
MNXR144969_c8 | MNXM8 + MNXM731218 -> MNXM1 + MNXM10 + MNXM741253 | cytosol_8 | - | HLX50_04830 | -
MNXR134941_c8 | MNXM1 + MNXM10 + MNXM8027 -> MNXM8 + MNXM8026 | cytosol_8 | - | HLX50_22490 | -
MNXR191943_c8 | MNXM9 + MNXM8 + MNXM739946 -> MNXM1 + MNXM10 + MNXM1108073 | cytosol_8 | - | (HLX50_18905 and HLX50_09810 and HLX50_02020 and HLX50_09540) or HLX50_20755 | -
MNXR134931_c8 | MNXM1 + MNXM10 + MNXM8197 -> MNXM8 + MNXM8195 | cytosol_8 | - | - | -
MNXR190509_c8 | MNXM727276 + MNXM8 + MNXM75 -> MNXM1 + MNXM10 + MNXM1104266 | cytosol_8 | - | HLX50_19545 | -
MNXR134934_c8 | MNXM1 + MNXM10 + MNXM8015 -> MNXM8 + MNXM6636 | cytosol_8 | - | HLX50_20145 or HLX50_07235 or (HLX50_15100 and HLX50_22625) | -
MNXR95749_c8 | H2O + MNXM8 + MNXM75 -> 2 MNXM1 + MNXM10 + MNXM26 | cytosol_8 | - | HLX50_22360 | -
MNXR148945_c8 | 2 MNXM1 + MNXM10 + MNXM728708 -> MNXM8 + MNXM726235 | cytosol_8 | - | HLX50_20115 | -
MNXR148953_c8 | MNXM731940 + MNXM726235 -> MNXM13 + MNXM740696 + MNXM728615 | cytosol_8 | - | HLX50_12195 | -
MNXR152663_c8_r | MNXM738702 + MNXM728615 -> MNXM5 + MNXM728567 | cytosol_8 | - | HLX50_20085 or HLX50_22525 | -
MNXR191204_c8 | MNXM5 + MNXM89661 -> MNXM1 + MNXM738702 + MNXM1093495 | cytosol_8 | - | - | -
MNXR191204_c8_r | MNXM1 + MNXM738702 + MNXM1093495 -> MNXM5 + MNXM89661 | cytosol_8 | - | HLX50_08000 | -
MNXR108523_c8 | MNXM5 + MNXM727373 -> MNXM1 + MNXM738702 + MNXM727363 | cytosol_8 | - | HLX50_21180 | -
MNXR191945_c8 | MNXM1 + MNXM738702 + MNXM1108073 -> MNXM9 + MNXM5 + MNXM739946 | cytosol_8 | - | HLX50_07785 or (HLX50_20645 and HLX50_20665) | -
MNXR99642_c8 | MNXM1 + MNXM5 + MNXM169 -> MNXM738702 + MNXM178 | cytosol_8 | - | HLX50_09775 | -
MNXR100757_c8_r | MNXM1108018 + 2 MNXM178 -> 2 MNXM1 + 2 MNXM169 | cytosol_8 | - | HLX50_23115 | -
MNXR100757_c8 | 2 MNXM1 + 2 MNXM169 -> MNXM1108018 + 2 MNXM178 | cytosol_8 | - | HLX50_04905 and HLX50_08000 | -
MNXR100245_c8 | MNXM20 + 2 MNXM1 + 2 MNXM169 + MNXM37 -> 2 MNXM741173 + 2 MNXM178 | cytosol_8 | - | HLX50_20085 or HLX50_22525 | -
MNXR158192_c8_r | MNXM1231 + MNXM729302 + MNXM741173 -> 3 H2O + MNXM1107769 | cytosol_8 | - | HLX50_10185 | -
MNXR123347_c8_r | MNXM1105732 + MNXM1107769 -> H2O + MNXM40496 | cytosol_8 | - | HLX50_01130 | -
MNXR123347_c8 | H2O + MNXM40496 -> MNXM1105732 + MNXM1107769 | cytosol_8 | - | HLX50_22010 | -
MNXR95698_c8 | MNXM20 + MNXM1105732 -> MNXM23 + MNXM741173 | cytosol_8 | - | HLX50_10720 | -
MNXR103067_c8 | H2O + MNXM23 + MNXM232 -> MNXM13 + MNXM26 + MNXM191 | cytosol_8 | - | HLX50_07980 | -
MNXR95269_c8 | MNXM3 + MNXM26 -> MNXM40333 + MNXM280 | cytosol_8 | - | HLX50_10235 | -
MNXR95427_c8 | H2O + MNXM280 -> MNXM1 + MNXM9 + MNXM26 | cytosol_8 | - | HLX50_07375 | -
MNXR192660_c8 | MNXM25 + MNXM1 + MNXM1105937 -> MNXM1105762 + MNXM737340 | cytosol_8 | - | HLX50_04290 | -
MNXR192647_c8_r | MNXM1105762 + MNXM46 -> MNXM1 + MNXM1105937 + MNXM1107192 | cytosol_8 | - | HLX50_15575 | -
MNXR192397_c8 | MNXM1 + MNXM1105937 + MNXM1093479 -> MNXM1105762 + MNXM1106007 | cytosol_8 | - | HLX50_06460 | -
MNXR192397_c8_r | MNXM1105762 + MNXM1106007 -> MNXM1 + MNXM1105937 + MNXM1093479 | cytosol_8 | - | HLX50_20050 | -
MNXR190501_c8 | MNXM1104266 + MNXM1093479 -> MNXM727276 + MNXM1104685 | cytosol_8 | - | HLX50_09840 | -
MNXR190501_c8_r | MNXM727276 + MNXM1104685 -> MNXM1104266 + MNXM1093479 | cytosol_8 | - | HLX50_02140 | -
MNXR190494_c8 | 2 MNXM1104266 -> MNXM727276 + MNXM1103802 | cytosol_8 | - | HLX50_07755 or HLX50_02790 | -
MNXR189650_c8_r | MNXM1 + MNXM10 + MNXM1103802 -> MNXM8 + MNXM1105912 | cytosol_8 | - | HLX50_20835 and HLX50_09930 | -
MNXR192124_c8 | MNXM1105912 -> H2O + MNXM1104270 | cytosol_8 | - | HLX50_21900 | -
MNXR189650_c8 | MNXM8 + MNXM1105912 -> MNXM1 + MNXM10 + MNXM1103802 | cytosol_8 | - | HLX50_09545 and HLX50_20285 | -
MNXR134932_c8 | MNXM1 + MNXM10 + MNXM8220 -> MNXM8 + MNXM8218 | cytosol_8 | - | HLX50_20255 | -
MNXR101037_c8 | MNXM8 + MNXM731834 -> MNXM1 + MNXM10 + MNXM23 | cytosol_8 | - | HLX50_23500 | -
MNXR134947_c8 | MNXM1 + MNXM10 + MNXM8025 -> MNXM8 + MNXM8023 | cytosol_8 | - | HLX50_20050 | -
MNXR99876_c8 | MNXM8 + MNXM66 -> MNXM1 + MNXM10 + MNXM77 | cytosol_8 | - | HLX50_18905 and HLX50_09810 and HLX50_02020 and HLX50_09540 | -
MNXR134940_c8 | MNXM1 + MNXM10 + MNXM8019 -> MNXM8 + MNXM6644 | cytosol_8 | - | HLX50_01105 | -
MNXR95725_c8 | MNXM8 + MNXM1108092 -> MNXM1 + MNXM10 + MNXM75 | cytosol_8 | - | - | -
MNXR134945_c8 | MNXM1 + MNXM10 + MNXM8005 -> MNXM8 + MNXM8006 | cytosol_8 | - | HLX50_21980 | -
MNXR101339_c8 | MNXM8 + MNXM1608 -> MNXM13 + MNXM10 + MNXM23 | cytosol_8 | - | HLX50_20835 and HLX50_09930 | -
MNXR134943_c8 | MNXM1 + MNXM10 + MNXM8196 -> MNXM8 + MNXM8194 | cytosol_8 | - | HLX50_03120 and HLX50_08160 | -
MNXR101446_c8 | MNXM8 + MNXM1107192 -> MNXM13 + MNXM10 + MNXM23 | cytosol_8 | - | HLX50_07075 | -
MNXR149075_c8 | 2 MNXM1 + MNXM10 + MNXM733433 -> MNXM8 + MNXM728618 | cytosol_8 | - | HLX50_08235 or HLX50_08245 or HLX50_08240 | -
MNXR149081_c8 | MNXM731940 + MNXM728618 -> MNXM13 + MNXM740696 + MNXM728599 | cytosol_8 | - | HLX50_09170 and HLX50_07655 | -
MNXR152659_c8_r | MNXM738702 + MNXM728599 -> MNXM5 + MNXM733306 | cytosol_8 | - | (HLX50_05590 and HLX50_10100) or HLX50_10110 | -
MNXR192434_c8 | MNXM5 + MNXM1105858 -> MNXM1 + MNXM738702 + MNXM1104491 | cytosol_8 | - | HLX50_02790 and HLX50_07755 | -
MNXR188641_c8 | H2O + MNXM1104491 -> MNXM1 + MNXM734080 | cytosol_8 | - | HLX50_04360 | -
MNXR104650_c8 | 3 MNXM1 + 3 MNXM738702 + MNXM726339 -> 3 H2O + 3 MNXM5 + MNXM124865 | cytosol_8 | - | HLX50_12200 | -
MNXR97007_c8 | MNXM124865 + MNXM418 -> MNXM26 + MNXM738068 | cytosol_8 | - | HLX50_04290 | -
MNXR95377_c8_r | MNXM26 + MNXM741175 -> H2O + MNXM817 | cytosol_8 | - | HLX50_11660 | -
MNXR102221_c8 | MNXM741173 + MNXM817 -> MNXM741175 + MNXM730 | cytosol_8 | - | HLX50_20085 or HLX50_22525 | -
MNXR95256_c8 | MNXM3 + MNXM730 -> MNXM40333 + MNXM1384 | cytosol_8 | - | HLX50_04185 | -
MNXR95530_c8 | MNXM1 + MNXM738702 + MNXM1384 -> MNXM9 + MNXM5 + MNXM1062 | cytosol_8 | - | HLX50_22225 | -
MNXR104541_c8 | H2O + MNXM5 + MNXM172 -> MNXM25 + 2 MNXM1 + MNXM738702 | cytosol_8 | - | HLX50_14975 | -
MNXR190870_c8 | MNXM1 + MNXM3 + MNXM1103302 -> MNXM40333 + MNXM1102191 | cytosol_8 | - | HLX50_19760 | -
MNXR190800_c8 | H2O + MNXM1102191 -> 2 MNXM1 + MNXM9 + MNXM1103302 | cytosol_8 | - | HLX50_20470 | -
MNXR188531_c8 | H2O + MNXM1103302 -> MNXM9 + MNXM1104207 | cytosol_8 | - | HLX50_20470 | -
MNXR188714_c8 | MNXM9 + MNXM1104266 -> MNXM727276 + MNXM280 | cytosol_8 | - | HLX50_05425 | -
MNXR95269_c8_r | MNXM40333 + MNXM280 -> MNXM3 + MNXM26 | cytosol_8 | - | HLX50_07260 | -
MNXR152866_c8_r | MNXM1 + MNXM26 + MNXM732926 -> MNXM418 + MNXM1094289 | cytosol_8 | - | - | -
MNXR152914_c8 | MNXM1094289 + MNXM739517 + MNXM741334 -> MNXM1 + MNXM26 + MNXM726339 + MNXM123 + MNXM729079 | cytosol_8 | - | HLX50_07835 | -
MNXR145603_c8 | MNXM733156 + MNXM123 -> MNXM1103841 + MNXM738804 | cytosol_8 | - | HLX50_22235 | -
MNXR145603_c8_r | MNXM1103841 + MNXM738804 -> MNXM733156 + MNXM123 | cytosol_8 | - | HLX50_21120 and HLX50_13150 and HLX50_19575 | -
MNXR145582_c8 | MNXM1104393 + MNXM123 -> MNXM1103936 + MNXM738804 | cytosol_8 | - | HLX50_20470 | -
MNXR166698_c8 | 2 MNXM1 + MNXM1103936 + MNXM1094915 -> H2O + MNXM511 + MNXM1104522 | cytosol_8 | - | HLX50_20085 | -
MNXR165700_c8 | MNXM1102376 + MNXM1104522 -> MNXM1 + MNXM1103936 + MNXM1094915 | cytosol_8 | - | HLX50_04865 | -
MNXR165854_c8 | H2O + MNXM3 + MNXM37 + MNXM1094915 -> MNXM1 + MNXM9 + MNXM40333 + MNXM741173 + MNXM1094916 | cytosol_8 | - | HLX50_00920 | -
MNXR108734_c8 | MNXM3 + MNXM1094916 -> MNXM1 + MNXM9 + MNXM40333 + MNXM1105983 | cytosol_8 | - | HLX50_03500 | -
MNXR111053_c8 | MNXM3 + MNXM60 + MNXM1105983 -> MNXM1 + MNXM9 + MNXM40333 + MNXM728322 | cytosol_8 | - | HLX50_18905 and HLX50_09810 and HLX50_02020 and HLX50_09540 | -
MNXR97053_c8 | MNXM1 + MNXM3 + MNXM266 -> MNXM40333 + MNXM411 | cytosol_8 | - | HLX50_20050 | -
MNXR95450_c8_r | 2 MNXM40333 -> MNXM1 + MNXM3 + MNXM728294 | cytosol_8 | - | HLX50_20965 or HLX50_21475 | -
MNXR146717_c8 | 4 MNXM1 + MNXM726770 -> 4 MNXM13 + MNXM1322 | cytosol_8 | - | HLX50_21150 | -
MNXR152885_c8 | MNXM11 + MNXM1 + MNXM1103365 -> MNXM1104453 + MNXM736126 | cytosol_8 | - | HLX50_19095 or HLX50_22650 | -
MNXR145269_c8 | MNXM1104453 + MNXM732487 -> MNXM11 + MNXM1 + MNXM1101868 | cytosol_8 | - | HLX50_03120 and HLX50_08160 | -
MNXR192666_c8 | MNXM1108206 + MNXM1101868 + MNXM1103553 -> 2 MNXM1 + MNXM9 + MNXM1103285 + MNXM1103622 | cytosol_8 | - | HLX50_01610 | -
MNXR190718_c8 | MNXM3 + MNXM1103285 -> MNXM40333 + MNXM1103553 | cytosol_8 | - | HLX50_06245 | -
MNXR189852_c8 | H2O + MNXM3 + MNXM58 + MNXM1103553 -> MNXM11 + MNXM1 + MNXM9 + MNXM1103086 + MNXM1103285 | cytosol_8 | - | HLX50_20585 | -
MNXR190488_c8 | MNXM3 + MNXM1103086 -> MNXM1 + MNXM40333 + MNXM1104555 | cytosol_8 | - | HLX50_04650 | -
MNXR145906_c8 | MNXM1104555 + MNXM741334 -> MNXM1 + MNXM726339 + MNXM729079 + MNXM1103458 | cytosol_8 | - | HLX50_19505 or (HLX50_05590 and HLX50_10100) | -
MNXR190736_c8 | H2O + MNXM1103458 -> MNXM9 + MNXM728294 | cytosol_8 | - | HLX50_20050 | -
MNXR188533_c8 | H2O + MNXM728294 -> MNXM9 + MNXM1105760 | cytosol_8 | - | HLX50_20145 or HLX50_07235 or (HLX50_15100 and HLX50_22625) | -
MNXR190575_c8 | MNXM1 + H2O + MNXM1105760 -> MNXM729302 + MNXM1103335 | cytosol_8 | - | HLX50_10420 and HLX50_18945 and HLX50_07855 | -
MNXR99615_c8_r | MNXM729302 + MNXM39 -> H2O + MNXM1231 | cytosol_8 | - | HLX50_11820 | -
MNXR152986_c8 | MNXM337 + MNXM729302 -> MNXM1 + H2O + MNXM23 + MNXM188 | cytosol_8 | - | HLX50_05590 and HLX50_10100 | -
MNXR190678_c8 | MNXM1104453 + MNXM188 -> MNXM11 + MNXM1 + MNXM1489 | cytosol_8 | - | HLX50_10990 | -
MNXR103113_c8 | MNXM11 + MNXM1 + MNXM3 -> MNXM40333 + MNXM332 | cytosol_8 | - | HLX50_00750 | -
MNXR95451_c8 | MNXM728294 + MNXM332 -> MNXM11 + MNXM40333 | cytosol_8 | - | HLX50_20165 | -
MNXR175999_c8 | MNXM11 + MNXM10882 -> MNXM3 + MNXM12289 | cytosol_8 | - | - | -
MNXR104379_c8_r | MNXM3 + MNXM602 -> MNXM1 + MNXM40333 + MNXM1265 | cytosol_8 | - | (HLX50_18905 and HLX50_09810 and HLX50_02020 and HLX50_09540) or HLX50_18905 | -
MNXR103226_c8 | MNXM1265 + MNXM73 -> MNXM9 + MNXM1365 | cytosol_8 | - | HLX50_00205 | -
MNXR96709_c8 | MNXM1365 -> MNXM337 + MNXM9 | cytosol_8 | - | HLX50_10420 and HLX50_18945 and HLX50_07855 | -
MNXR100784_c8 | MNXM337 -> MNXM799 | cytosol_8 | - | HLX50_02030 and HLX50_20020 and HLX50_19315 | -
MNXR191965_c8 | MNXM799 + H2O -> MNXM23 + MNXM1107703 | cytosol_8 | - | HLX50_21060 | -
MNXR188728_c8 | MNXM23 + MNXM1101474 -> MNXM1 + MNXM1102128 + MNXM73 | cytosol_8 | - | HLX50_22525 | -
MNXR188497_c8 | H2O + MNXM1102128 -> 2 MNXM1 + MNXM9 + MNXM1104823 | cytosol_8 | - | HLX50_21835 | -
MNXR188529_c8 | H2O + MNXM1104823 -> MNXM9 + MNXM1103104 | cytosol_8 | - | HLX50_12245 | -
MNXR188623_c8 | MNXM9 + MNXM1106156 -> MNXM727276 + MNXM1499 | cytosol_8 | - | HLX50_20965 or HLX50_21475 | -
MNXR188623_c8_r | MNXM727276 + MNXM1499 -> MNXM9 + MNXM1106156 | cytosol_8 | - | HLX50_21180 | -
MNXR190496_c8 | MNXM1104266 + MNXM1106156 -> MNXM727276 + MNXM1104585 | cytosol_8 | - | HLX50_19005 | -
MNXR188214_c8_r | MNXM1 + MNXM10 + MNXM1104585 -> MNXM8 + MNXM1104693 | cytosol_8 | - | HLX50_06685 | -
MNXR188214_c8 | MNXM8 + MNXM1104693 -> MNXM1 + MNXM10 + MNXM1104585 | cytosol_8 | - | HLX50_22520 or HLX50_10095 or HLX50_05535 or HLX50_05600 | -
MNXR148726_c8 | 2 MNXM1 + MNXM10 + MNXM728706 -> MNXM8 + MNXM728734 | cytosol_8 | - | HLX50_05525 or HLX50_10105 | -